AGORA2 Staphylococcus aureus subsp aureus NN50: Pyruvate metabolism
Organism: Staphylococcus aureus subsp aureus NN50
22 reactions and 26 genes.

reaction | equation | compartment | EC | gene rule | PMID
AACGLYDH: aldehyde dehydrogenase (aminoacetaldehyde, nad[c]) | Aminoacetaldehyde + H2O + NAD+ <=> Glycine + 2 H+ + NADH | cytosol | 1.2.1.3 | NN50_RS00695 or NN50_RS02075 | -
ACTD: acetoin dehydrogenase | (R)-Acetoin + NAD+ => Diacetyl + H+ + NADH | cytosol | 1.1.1.5 | NN50_RS11835 | -
AKGS: 2-Oxogluterate synthase | CO2 + NADH + Succinyl-CoA => 2-Oxoglutarate + CoA + NAD+ | cytosol | 1.2.4.2, 1.8.1.4, 2.3.1.61 | NN50_RS08555 or NN50_RS08550 | -
ALCD19: alcohol dehydrogenase (glycerol) | D-Glyceraldehyde + H+ + NADH <=> Glycerol + NAD+ | cytosol | 1.1.1.1 | NN50_RS06160 or NN50_RS07815 | -
DHAPT: Dihydroxyacetone phosphotransferase | glycerone + Phosphoenolpyruvate => Dihydroxyacetone phosphate + Pyruvate | cytosol | 2.7.1.121 | NN50_RS07440 or NN50_RS07440 or NN50_RS07445 or NN50_RS07450 | -
LDH_D: D-Lactate Dehydrogenase | D-lactate + NAD+ <=> H+ + NADH + Pyruvate | cytosol | 1.1.1.28 | NN50_RS11370 or NN50_RS11165 | -
PFL: pyruvate formate lyase | CoA + Pyruvate => Acetyl-CoA + Formate | cytosol | 2.3.1.54 | NN50_RS05805 or NN50_RS05800 | -
ACALD: acetaldehyde dehydrogenase (acetylating) | Acetaldehyde + CoA + NAD+ <=> Acetyl-CoA + H+ + NADH | cytosol | 1.2.1.10 | NN50_RS06160 | -
ACCOACL: Acetyl-CoA:carbon-dioxide ligase (ADP-forming) | Acetyl-CoA + Carboxybiotin-carboxyl-carrier protein => Holocarboxylase (biotin covalent bound to Lys residue of apoC) + Malonyl-CoA | cytosol | 6.4.1.2 | NN50_RS06885 and NN50_RS06880 | -
PTAr: phosphotransacetylase | Acetyl-CoA + phosphate <=> Acetyl phosphate + CoA | cytosol | 2.3.1.8 | NN50_RS07670 | -
ACKr: acetate kinase | Acetate + ATP <=> Acetyl phosphate + ADP | cytosol | 2.7.2.1 | NN50_RS06940 | -
ACYP_2: acylphosphatase (2) | Acetyl phosphate + H2O => Acetate + H+ + phosphate | cytosol | 3.6.1.7 | NN50_RS10045 | -
POX: pyruvate oxidase | H2O + Pyruvate + Ubiquinone-8 => Acetate + CO2 + Ubiquinol-8 | cytosol | 1.2.2.2 | NN50_RS11250 or NN50_RS11250 | -
PYRDC: pyruvate decarboxylase | H+ + Pyruvate => Acetaldehyde + CO2 | cytosol | 4.1.1.1 | NN50_RS05965 | -
GLYOX: Hydroxyacylglutathione Hydrolase | H2O + (R)-S-lactoylglutathionate(1-) => Reduced glutathione + H+ + D-lactate | cytosol | 3.1.2.6 | NN50_RS09275 | -
D_LACD: D-Lactate dehydrogenase irreversible | 2 Ferricytochrome c + D-lactate => 2 Ferrocytochrome C + 2 H+ + Pyruvate | cytosol | 1.1.2.4, 1.1.2.5 | NN50_RS11370 or NN50_RS11165 | -
LDH_D2: D-lactate dehydrogenase | D-lactate + Ubiquinone-8 => Pyruvate + Ubiquinol-8 | cytosol | 1.1.2.4 | NN50_RS11165 or NN50_RS11370 | -
LCADi: Lactaldehyde Dehydrogenase | H2O + (S)-lactaldehyde + NAD+ => 2 H+ + L-lactate + NADH | cytosol | 1.2.1.22 | NN50_RS06065 | -
L_LACD: L-Lactate dehydrogenase, irreversible | 2 Ferricytochrome c + L-lactate => 2 Ferrocytochrome C + 2 H+ + Pyruvate | cytosol | - | NN50_RS05710 or NN50_RS11580 | -
L_LACD2: L-Lactate dehydrogenase (ubiquinone) | L-lactate + Ubiquinone-8 => Pyruvate + Ubiquinol-8 | cytosol | 1.1.2.3 | NN50_RS11580 or NN50_RS05710 | -
L_LACD3: L-Lactate dehydrogenase (menaquinone) | L-lactate + Menaquinone 8 => Menaquinol 8 + Pyruvate | cytosol | 1.1.2.3 | NN50_RS11580 or NN50_RS05710 | -
ME2: Malic Enzyme (NADP) | L-malate + NADP+ => CO2 + NADPH + Pyruvate | cytosol | 1.1.1.40 | NN50_RS06890 | -